One subsystem of modelKMX_hLF (edkerk/pcSecYeastSpecies), a genome-scale metabolic model of an organism or community that the file does not name: 21476 reactions and 269 genes (part 2 of 103).
The model file names no subsystems; reactions are grouped by the subsystem or pathway that their identifiers have in BiGG, VMH, KEGG or MetaCyc, so a group may be only a fragment of its pathway.

reaction | equation | compartment | EC | gene rule | PMID
KLMA_10078_OG_M1_M8_COPII_common_ERGLA_Ypt1p_Uso1p_bug1p_Bet3p_Bet5p_Trs20p_Trs23p_Trs31p_Trs33p COPII fusion | H2O [cytoplasm] + GTP [cytoplasm] + KLMA 10078 OG M1 M8 COP coated [cytoplasm] => H+ [cytoplasm] + phosphate [cytoplasm] + GDP [cytoplasm] + KLMA 10078 OG M1 M8[Golgi] [Golgi] | several | - | - | -
KLMA 10078 OG M1 M9 ERAD misfold sec Kar2p complex | 7 H2O[endoplasmic reticulum] + 7 ATP [endoplasmic reticulum] + KLMA_10078_OG_M1_M9 [endoplasmic reticulum] => 7 H+[endoplasmic reticulum] + 7 phosphate [endoplasmic reticulum] + 7 ADP [endoplasmic reticulum] + KLMA_10078_OG_M1_M9_misf [endoplasmic reticulum] | several | - | - | -
KLMA_10078_OG_M1_M9_ER demanosylation_s_ERAD3A_sec_Mns1p_complex | 2 H2O[endoplasmic reticulum] + KLMA_10078_OG_M1_M9_misf_G1 [endoplasmic reticulum] => 2 D-mannose [endoplasmic reticulum] + KLMA_10078_OG_M1_M9_misf_G2 [endoplasmic reticulum] | several | - | - | -
KLMA_10078_OG_M1_M9_ERNG_FL_NG_Htm1p_Pdi1P complex ER demanosylation | 2 H2O[endoplasmic reticulum] + KLMA_10078_OG_M1_M9_misf_G2 [endoplasmic reticulum] => 2 D-mannose [endoplasmic reticulum] + KLMA_10078_OG_M1_M9_misf_G3 [endoplasmic reticulum] | several | - | - | -
KLMA 10078 OG M1 M9 cycle accumulation sec acc kar2p complex | 70 H2O[endoplasmic reticulum] + 70 ATP [endoplasmic reticulum] + KLMA_10078_OG_M1_M9_misf2 [endoplasmic reticulum] => 70 H+[endoplasmic reticulum] + 70 phosphate [endoplasmic reticulum] + 70 ADP [endoplasmic reticulum] + KLMA_10078_OG_M1_M9_misfolding_acc [endoplasmic reticulum] | several | - | - | -
KLMA 10089 ERAD misfold sec Kar2p complex | 17 H2O[endoplasmic reticulum] + 17 ATP [endoplasmic reticulum] + KLMA_10089 [endoplasmic reticulum] => 17 H+[endoplasmic reticulum] + 17 phosphate [endoplasmic reticulum] + 17 ADP [endoplasmic reticulum] + KLMA_10089_misf [endoplasmic reticulum] | several | - | - | -
KLMA 10089 cycle accumulation sec acc kar2p complex | 170 H2O[endoplasmic reticulum] + 170 ATP [endoplasmic reticulum] + KLMA_10089_misf2 [endoplasmic reticulum] => 170 H+[endoplasmic reticulum] + 170 phosphate [endoplasmic reticulum] + 170 ADP [endoplasmic reticulum] + KLMA_10089_misfolding_acc [endoplasmic reticulum] | several | - | - | -
KLMA_10089_COPII_TransM_ERGL1B_sec_Sec12p_Sar1p_Sec23p_Sec24p_Bet1p_Bos1p_complex Pre budding complex forming for soluble proteins | H2O[endoplasmic reticulum] + GTP [endoplasmic reticulum] + KLMA_10089 [endoplasmic reticulum] => H+[endoplasmic reticulum] + GDP [endoplasmic reticulum] + phosphate [endoplasmic reticulum] + KLMA_10089_COP_coated [endoplasmic reticulum] | several | - | - | -
KLMA_10089_COPII_common_ERGLA_Sec12p_Sar1p_Sec23p_Sec24p_Erv29p COPII formation | KLMA_10089_COP_coated [endoplasmic reticulum] => KLMA 10089 COP coated [cytoplasm] | several | - | - | -
KLMA_10089_COPII_common_ERGLA_Ypt1p_Uso1p_bug1p_Bet3p_Bet5p_Trs20p_Trs23p_Trs31p_Trs33p COPII fusion | H2O [cytoplasm] + GTP [cytoplasm] + KLMA 10089 COP coated [cytoplasm] => H+ [cytoplasm] + phosphate [cytoplasm] + GDP [cytoplasm] + KLMA_10089[Golgi] [Golgi] | several | - | - | -
KLMA 10106 ERAD misfold sec Kar2p complex | 15 H2O[endoplasmic reticulum] + 15 ATP [endoplasmic reticulum] + KLMA_10106 [endoplasmic reticulum] => 15 H+[endoplasmic reticulum] + 15 phosphate [endoplasmic reticulum] + 15 ADP [endoplasmic reticulum] + KLMA_10106_misf [endoplasmic reticulum] | several | - | - | -
KLMA 10106 cycle accumulation sec acc kar2p complex | 150 H2O[endoplasmic reticulum] + 150 ATP [endoplasmic reticulum] + KLMA_10106_misf2 [endoplasmic reticulum] => 150 H+[endoplasmic reticulum] + 150 phosphate [endoplasmic reticulum] + 150 ADP [endoplasmic reticulum] + KLMA_10106_misfolding_acc [endoplasmic reticulum] | several | - | - | -
KLMA_10106_COPII_TransM_ERGL1B_sec_Sec12p_Sar1p_Sec23p_Sec24p_Bet1p_Bos1p_complex Pre budding complex forming for soluble proteins | H2O[endoplasmic reticulum] + GTP [endoplasmic reticulum] + KLMA_10106 [endoplasmic reticulum] => H+[endoplasmic reticulum] + GDP [endoplasmic reticulum] + phosphate [endoplasmic reticulum] + KLMA_10106_COP_coated [endoplasmic reticulum] | several | - | - | -
KLMA_10106_COPII_common_ERGLA_Sec12p_Sar1p_Sec23p_Sec24p_Erv29p COPII formation | KLMA_10106_COP_coated [endoplasmic reticulum] => KLMA 10106 COP coated [cytoplasm] | several | - | - | -
KLMA_10106_COPII_common_ERGLA_Ypt1p_Uso1p_bug1p_Bet3p_Bet5p_Trs20p_Trs23p_Trs31p_Trs33p COPII fusion | H2O [cytoplasm] + GTP [cytoplasm] + KLMA 10106 COP coated [cytoplasm] => H+ [cytoplasm] + phosphate [cytoplasm] + GDP [cytoplasm] + KLMA_10106[Golgi] [Golgi] | several | - | - | -
KLMA 10107 ERAD misfold sec Kar2p complex | 14 H2O[endoplasmic reticulum] + 14 ATP [endoplasmic reticulum] + KLMA_10107 [endoplasmic reticulum] => 14 H+[endoplasmic reticulum] + 14 phosphate [endoplasmic reticulum] + 14 ADP [endoplasmic reticulum] + KLMA_10107_misf [endoplasmic reticulum] | several | - | - | -
KLMA 10107 cycle accumulation sec acc kar2p complex | 140 H2O[endoplasmic reticulum] + 140 ATP [endoplasmic reticulum] + KLMA_10107_misf2 [endoplasmic reticulum] => 140 H+[endoplasmic reticulum] + 140 phosphate [endoplasmic reticulum] + 140 ADP [endoplasmic reticulum] + KLMA_10107_misfolding_acc [endoplasmic reticulum] | several | - | - | -
KLMA_10107_COPII_TransM_ERGL1B_sec_Sec12p_Sar1p_Sec23p_Sec24p_Bet1p_Bos1p_complex Pre budding complex forming for soluble proteins | H2O[endoplasmic reticulum] + GTP [endoplasmic reticulum] + KLMA_10107 [endoplasmic reticulum] => H+[endoplasmic reticulum] + GDP [endoplasmic reticulum] + phosphate [endoplasmic reticulum] + KLMA_10107_COP_coated [endoplasmic reticulum] | several | - | - | -
KLMA_10107_COPII_common_ERGLA_Sec12p_Sar1p_Sec23p_Sec24p_Erv29p COPII formation | KLMA_10107_COP_coated [endoplasmic reticulum] => KLMA 10107 COP coated [cytoplasm] | several | - | - | -
KLMA_10107_COPII_common_ERGLA_Ypt1p_Uso1p_bug1p_Bet3p_Bet5p_Trs20p_Trs23p_Trs31p_Trs33p COPII fusion | H2O [cytoplasm] + GTP [cytoplasm] + KLMA 10107 COP coated [cytoplasm] => H+ [cytoplasm] + phosphate [cytoplasm] + GDP [cytoplasm] + KLMA_10107[Golgi] [Golgi] | several | - | - | -
KLMA 10155 ERAD misfold sec Kar2p complex | 23 H2O[endoplasmic reticulum] + 23 ATP [endoplasmic reticulum] + KLMA_10155 [endoplasmic reticulum] => 23 H+[endoplasmic reticulum] + 23 phosphate [endoplasmic reticulum] + 23 ADP [endoplasmic reticulum] + KLMA_10155_misf [endoplasmic reticulum] | several | - | - | -
KLMA 10155 cycle accumulation sec acc kar2p complex | 230 H2O[endoplasmic reticulum] + 230 ATP [endoplasmic reticulum] + KLMA_10155_misf2 [endoplasmic reticulum] => 230 H+[endoplasmic reticulum] + 230 phosphate [endoplasmic reticulum] + 230 ADP [endoplasmic reticulum] + KLMA_10155_misfolding_acc [endoplasmic reticulum] | several | - | - | -
KLMA_10155_COPII_TransM_ERGL1B_sec_Sec12p_Sar1p_Sec23p_Sec24p_Bet1p_Bos1p_complex Pre budding complex forming for soluble proteins | H2O[endoplasmic reticulum] + GTP [endoplasmic reticulum] + KLMA_10155 [endoplasmic reticulum] => H+[endoplasmic reticulum] + GDP [endoplasmic reticulum] + phosphate [endoplasmic reticulum] + KLMA_10155_COP_coated [endoplasmic reticulum] | several | - | - | -
KLMA_10155_COPII_common_ERGLA_Sec12p_Sar1p_Sec23p_Sec24p_Erv29p COPII formation | KLMA_10155_COP_coated [endoplasmic reticulum] => KLMA 10155 COP coated [cytoplasm] | several | - | - | -
KLMA_10155_COPII_common_ERGLA_Ypt1p_Uso1p_bug1p_Bet3p_Bet5p_Trs20p_Trs23p_Trs31p_Trs33p COPII fusion | H2O [cytoplasm] + GTP [cytoplasm] + KLMA 10155 COP coated [cytoplasm] => H+ [cytoplasm] + phosphate [cytoplasm] + GDP [cytoplasm] + KLMA_10155[Golgi] [Golgi] | several | - | - | -
KLMA 10159 ERAD misfold sec Kar2p complex | 9 H2O[endoplasmic reticulum] + 9 ATP [endoplasmic reticulum] + KLMA_10159 [endoplasmic reticulum] => 9 H+[endoplasmic reticulum] + 9 phosphate [endoplasmic reticulum] + 9 ADP [endoplasmic reticulum] + KLMA_10159_misf [endoplasmic reticulum] | several | - | - | -
KLMA 10159 cycle accumulation sec acc kar2p complex | 90 H2O[endoplasmic reticulum] + 90 ATP [endoplasmic reticulum] + KLMA_10159_misf2 [endoplasmic reticulum] => 90 H+[endoplasmic reticulum] + 90 phosphate [endoplasmic reticulum] + 90 ADP [endoplasmic reticulum] + KLMA_10159_misfolding_acc [endoplasmic reticulum] | several | - | - | -
KLMA_10159_COPII_TransM_ERGL1B_sec_Sec12p_Sar1p_Sec23p_Sec24p_Bet1p_Bos1p_complex Pre budding complex forming for soluble proteins | H2O[endoplasmic reticulum] + GTP [endoplasmic reticulum] + KLMA_10159 [endoplasmic reticulum] => H+[endoplasmic reticulum] + GDP [endoplasmic reticulum] + phosphate [endoplasmic reticulum] + KLMA_10159_COP_coated [endoplasmic reticulum] | several | - | - | -
KLMA_10159_COPII_common_ERGLA_Sec12p_Sar1p_Sec23p_Sec24p_Erv29p COPII formation | KLMA_10159_COP_coated [endoplasmic reticulum] => KLMA 10159 COP coated [cytoplasm] | several | - | - | -
KLMA_10159_COPII_common_ERGLA_Ypt1p_Uso1p_bug1p_Bet3p_Bet5p_Trs20p_Trs23p_Trs31p_Trs33p COPII fusion | H2O [cytoplasm] + GTP [cytoplasm] + KLMA 10159 COP coated [cytoplasm] => H+ [cytoplasm] + phosphate [cytoplasm] + GDP [cytoplasm] + KLMA_10159[Golgi] [Golgi] | several | - | - | -
KLMA_10169_ERNG_FLI_NG_Cwh41p_complex ER Glycan trimming I | H2O[endoplasmic reticulum] + KLMA_10169_G3M9 [endoplasmic reticulum] => D-glucose[endoplasmic reticulum] + KLMA_10169_G2M9 [endoplasmic reticulum] | several | - | - | -
KLMA_10169_ERNG_FLII_NG_Rot2p_complex ER Glycan trimming II | H2O[endoplasmic reticulum] + KLMA_10169_G2M9 [endoplasmic reticulum] => D-glucose[endoplasmic reticulum] + KLMA_10169_G1M9 [endoplasmic reticulum] | several | - | - | -
KLMA_10169_ERNG_FLIII_NG_Rot2p_complex ER Glycan trimming III | H2O[endoplasmic reticulum] + KLMA_10169_G1M9 [endoplasmic reticulum] => D-glucose[endoplasmic reticulum] + KLMA_10169_M9 [endoplasmic reticulum] | several | - | - | -
KLMA_10169_ERNG_FLIV_NG_Mns1p_complex ER demanosylation I | H2O[endoplasmic reticulum] + KLMA_10169_M9 [endoplasmic reticulum] => D-mannose [endoplasmic reticulum] + KLMA_10169_M8 [endoplasmic reticulum] | several | - | - | -
KLMA_10169_M8_COPII_TransM_ERGL1B_sec_Sec12p_Sar1p_Sec23p_Sec24p_Bet1p_Bos1p_complex Pre budding complex forming for soluble proteins | H2O[endoplasmic reticulum] + GTP [endoplasmic reticulum] + KLMA_10169_M8 [endoplasmic reticulum] => H+[endoplasmic reticulum] + GDP [endoplasmic reticulum] + phosphate [endoplasmic reticulum] + KLMA_10169_M8_COP_coated [endoplasmic reticulum] | several | - | - | -
KLMA_10169_M8_COPII_common_ERGLA_Sec12p_Sar1p_Sec23p_Sec24p_Erv29p COPII formation | KLMA_10169_M8_COP_coated [endoplasmic reticulum] => KLMA 10169 M8 COP coated [cytoplasm] | several | - | - | -
KLMA_10169_M8_COPII_common_ERGLA_Ypt1p_Uso1p_bug1p_Bet3p_Bet5p_Trs20p_Trs23p_Trs31p_Trs33p COPII fusion | H2O [cytoplasm] + GTP [cytoplasm] + KLMA 10169 M8 COP coated [cytoplasm] => H+ [cytoplasm] + phosphate [cytoplasm] + GDP [cytoplasm] + KLMA 10169 M8[Golgi] [Golgi] | several | - | - | -
KLMA 10169 M9 ERAD misfold sec Kar2p complex | 8 H2O[endoplasmic reticulum] + 8 ATP [endoplasmic reticulum] + KLMA_10169_M9 [endoplasmic reticulum] => 8 H+[endoplasmic reticulum] + 8 phosphate [endoplasmic reticulum] + 8 ADP [endoplasmic reticulum] + KLMA_10169_M9_misf [endoplasmic reticulum] | several | - | - | -
KLMA_10169_M9_ER demanosylation_s_ERAD3A_sec_Mns1p_complex | H2O[endoplasmic reticulum] + KLMA_10169_M9_misf_G1 [endoplasmic reticulum] => D-mannose [endoplasmic reticulum] + KLMA_10169_M9_misf_G2 [endoplasmic reticulum] | several | - | - | -
KLMA_10169_M9_ERNG_FL_NG_Htm1p_Pdi1P complex ER demanosylation | H2O[endoplasmic reticulum] + KLMA_10169_M9_misf_G2 [endoplasmic reticulum] => D-mannose [endoplasmic reticulum] + KLMA_10169_M9_misf_G3 [endoplasmic reticulum] | several | - | - | -
KLMA 10169 M9 cycle accumulation sec acc kar2p complex | 80 H2O[endoplasmic reticulum] + 80 ATP [endoplasmic reticulum] + KLMA_10169_M9_misf2 [endoplasmic reticulum] => 80 H+[endoplasmic reticulum] + 80 phosphate [endoplasmic reticulum] + 80 ADP [endoplasmic reticulum] + KLMA_10169_M9_misfolding_acc [endoplasmic reticulum] | several | - | - | -
KLMA 10196 ERAD misfold sec Kar2p complex | 9 H2O[endoplasmic reticulum] + 9 ATP [endoplasmic reticulum] + KLMA_10196 [endoplasmic reticulum] => 9 H+[endoplasmic reticulum] + 9 phosphate [endoplasmic reticulum] + 9 ADP [endoplasmic reticulum] + KLMA_10196_misf [endoplasmic reticulum] | several | - | - | -
KLMA 10196 cycle accumulation sec acc kar2p complex | 90 H2O[endoplasmic reticulum] + 90 ATP [endoplasmic reticulum] + KLMA_10196_misf2 [endoplasmic reticulum] => 90 H+[endoplasmic reticulum] + 90 phosphate [endoplasmic reticulum] + 90 ADP [endoplasmic reticulum] + KLMA_10196_misfolding_acc [endoplasmic reticulum] | several | - | - | -
KLMA_10196_COPII_TransM_ERGL1B_sec_Sec12p_Sar1p_Sec23p_Sec24p_Bet1p_Bos1p_complex Pre budding complex forming for soluble proteins | H2O[endoplasmic reticulum] + GTP [endoplasmic reticulum] + KLMA_10196 [endoplasmic reticulum] => H+[endoplasmic reticulum] + GDP [endoplasmic reticulum] + phosphate [endoplasmic reticulum] + KLMA_10196_COP_coated [endoplasmic reticulum] | several | - | - | -
KLMA_10196_COPII_common_ERGLA_Sec12p_Sar1p_Sec23p_Sec24p_Erv29p COPII formation | KLMA_10196_COP_coated [endoplasmic reticulum] => KLMA 10196 COP coated [cytoplasm] | several | - | - | -
KLMA_10196_COPII_common_ERGLA_Ypt1p_Uso1p_bug1p_Bet3p_Bet5p_Trs20p_Trs23p_Trs31p_Trs33p COPII fusion | H2O [cytoplasm] + GTP [cytoplasm] + KLMA 10196 COP coated [cytoplasm] => H+ [cytoplasm] + phosphate [cytoplasm] + GDP [cytoplasm] + KLMA_10196[Golgi] [Golgi] | several | - | - | -
KLMA 10216 OG M1 ERAD misfold sec Kar2p complex | 14 H2O[endoplasmic reticulum] + 14 ATP [endoplasmic reticulum] + KLMA_10216_OG_M1 [endoplasmic reticulum] => 14 H+[endoplasmic reticulum] + 14 phosphate [endoplasmic reticulum] + 14 ADP [endoplasmic reticulum] + KLMA_10216_OG_M1_misf [endoplasmic reticulum] | several | - | - | -
KLMA_10260_GPI_GPI transfer using sugar and lipid dispatched from misfolded GPI protein_GPIR_complex | 6-O-2-O-alpha-D-mannosyl-(1-2)-{alpha-D-mannosyl-2-O-((2-aminoethyl)phosphoryl)-(1-2)-alpha-D-mannosyl-(1-6)-2-O-((2-aminoethyl)phosphoryl)-alpha-D-mannosyl-(1-4)-alpha-D-glucosaminyl}-O-inositol-P-ceramide C (C26) [endoplasmic reticulum] + KLMA_10260 [endoplasmic reticulum] => H2O[endoplasmic reticulum] + KLMA_10260_GPI_G6 [endoplasmic reticulum] | several | - | - | -
KLMA_10260_GPI_G6_ERNG_NG_OSTC_complex ER N-glycosylation | 14 Glucose(3)Mannose(9)GlucoseNAc(2)-PP-dolichol [endoplasmic reticulum] + KLMA_10260_GPI_G6 [endoplasmic reticulum] => 14 dolichyl phosphate[endoplasmic reticulum] + KLMA_10260_GPI_G6_G3M9 [endoplasmic reticulum] | several | - | - | -
KLMA_10260_GPI_G6_ERNG_FLI_NG_Cwh41p_complex ER Glycan trimming I | 14 H2O[endoplasmic reticulum] + KLMA_10260_GPI_G6_G3M9 [endoplasmic reticulum] => 14 D-glucose[endoplasmic reticulum] + KLMA_10260_GPI_G6_G2M9 [endoplasmic reticulum] | several | - | - | -
KLMA_10260_GPI_G6_ERNG_FLII_NG_Rot2p_complex ER Glycan trimming II | 14 H2O[endoplasmic reticulum] + KLMA_10260_GPI_G6_G2M9 [endoplasmic reticulum] => 14 D-glucose[endoplasmic reticulum] + KLMA_10260_GPI_G6_G1M9 [endoplasmic reticulum] | several | - | - | -
KLMA_10260_GPI_G6_ERNG_FLIII_NG_Rot2p_complex ER Glycan trimming III | 14 H2O[endoplasmic reticulum] + KLMA_10260_GPI_G6_G1M9 [endoplasmic reticulum] => 14 D-glucose[endoplasmic reticulum] + KLMA_10260_GPI_G6_M9 [endoplasmic reticulum] | several | - | - | -
KLMA_10260_GPI_G6_ERNG_FLIV_NG_Mns1p_complex ER demanosylation I | 14 H2O[endoplasmic reticulum] + KLMA_10260_GPI_G6_M9 [endoplasmic reticulum] => 14 D-mannose [endoplasmic reticulum] + KLMA_10260_GPI_G6_M8 [endoplasmic reticulum] | several | - | - | -
KLMA_10260_GPI_G6_M8_COPII_GPI_ERGL1C_sec_Sec12p_Sar1p_Sec23p_Sec24p_Emp24p_Erp1p_Erp2p_Erv25p_Bos1p_Bet1p_complex Pre budding complex forming for GPI-anchored proteins | H2O[endoplasmic reticulum] + GTP [endoplasmic reticulum] + KLMA_10260_GPI_G6_M8 [endoplasmic reticulum] => H+[endoplasmic reticulum] + GDP [endoplasmic reticulum] + phosphate [endoplasmic reticulum] + KLMA_10260_GPI_G6_M8_GPI_G1_COP [endoplasmic reticulum] | several | - | - | -
KLMA_10260_GPI_G6_M8_COPII_GPI_ERGLB_Sec13p_Sec31p_Sec16p_Sed4p_Sec5p_Sec17p COPII formation | KLMA_10260_GPI_G6_M8_GPI_G1_COP [endoplasmic reticulum] => KLMA 10260 GPI G6 M8 GPI G2 COP [cytoplasm] | several | - | - | -
KLMA_10260_GPI_G6_M8_COPII_GPI_ERGLB_Ypt1p_Uso1p_bug1p_Bet3p_Bet5p_Trs20p_Trs23p_Trs31p_Trs33p COPII fusion | H2O [cytoplasm] + GTP [cytoplasm] + KLMA 10260 GPI G6 M8 GPI G2 COP [cytoplasm] => H+ [cytoplasm] + phosphate [cytoplasm] + GDP [cytoplasm] + KLMA 10260 GPI G6 M8[Golgi] [Golgi] | several | - | - | -
KLMA 10260 GPI G6 M9 ERAD misfold sec Kar2p complex | 16 H2O[endoplasmic reticulum] + 16 ATP [endoplasmic reticulum] + KLMA_10260_GPI_G6_M9 [endoplasmic reticulum] => 16 H+[endoplasmic reticulum] + 16 phosphate [endoplasmic reticulum] + 16 ADP [endoplasmic reticulum] + KLMA_10260_GPI_G6_M9_misf [endoplasmic reticulum] | several | - | - | -
Simple dolichyl phosphate diffusion | dolichyl phosphate [cytoplasm] <=> dolichyl phosphate[endoplasmic reticulum] | several | - | - | -
Dolichol-P-Man dependent alpha(1-3) mannosyltransferase | Mannose(5)GlucoseNAc(2)-PP-dolichol [endoplasmic reticulum] + dolichyl D-mannosyl phosphate [endoplasmic reticulum] <=> dolichyl phosphate[endoplasmic reticulum] + Mannose(6)GlucoseNAc(2)-PP-dolichol [endoplasmic reticulum] | several | - | - | -
alpha-1,2-mannosyltransferase | dolichyl D-mannosyl phosphate [endoplasmic reticulum] + Mannose(6)GlucoseNAc(2)-PP-dolichol [endoplasmic reticulum] <=> dolichyl phosphate[endoplasmic reticulum] + Mannose(7)GlucoseNAc(2)-PP-dolichol [endoplasmic reticulum] | several | - | - | -
alpha-1,6-mannosyltransferase | dolichyl D-mannosyl phosphate [endoplasmic reticulum] + Mannose(7)GlucoseNAc(2)-PP-dolichol [endoplasmic reticulum] <=> dolichyl phosphate[endoplasmic reticulum] + Mannose(8)GlucoseNAc(2)-PP-dolichol [endoplasmic reticulum] | several | - | - | -
alpha-1,2-mannosyltransferase | dolichyl D-mannosyl phosphate [endoplasmic reticulum] + Mannose(8)GlucoseNAc(2)-PP-dolichol [endoplasmic reticulum] <=> dolichyl phosphate[endoplasmic reticulum] + Mannose(9)GlucoseNAc(2)-PP-dolichol [endoplasmic reticulum] | several | - | - | -
glucosyltransferase | dolichyl beta-D-glucosyl phosphate[endoplasmic reticulum] + Mannose(9)GlucoseNAc(2)-PP-dolichol [endoplasmic reticulum] => dolichyl phosphate[endoplasmic reticulum] + GlucoseMannose(9)GlucoseNAc(2)-PP-dolichol [endoplasmic reticulum] | several | - | - | -
alpha-1,3-glucosyltransferase | dolichyl beta-D-glucosyl phosphate[endoplasmic reticulum] + GlucoseMannose(9)GlucoseNAc(2)-PP-dolichol [endoplasmic reticulum] => dolichyl phosphate[endoplasmic reticulum] + Glucose(2)Mannose(9)GlucoseNAc(2)-PP-dolichol [endoplasmic reticulum] | several | - | - | -
alpha-1,2-glucosyltransferase | dolichyl beta-D-glucosyl phosphate[endoplasmic reticulum] + Glucose(2)Mannose(9)GlucoseNAc(2)-PP-dolichol [endoplasmic reticulum] => dolichyl phosphate[endoplasmic reticulum] + Glucose(3)Mannose(9)GlucoseNAc(2)-PP-dolichol [endoplasmic reticulum] | several | - | - | -
KLMA_10009_ERNG_NG_OSTC_complex ER N-glycosylation | Glucose(3)Mannose(9)GlucoseNAc(2)-PP-dolichol [endoplasmic reticulum] + KLMA_10009 [endoplasmic reticulum] => dolichyl phosphate[endoplasmic reticulum] + KLMA_10009_G3M9 [endoplasmic reticulum] | several | - | - | -
KLMA_10053_ERNG_NG_OSTC_complex ER N-glycosylation | 3 Glucose(3)Mannose(9)GlucoseNAc(2)-PP-dolichol [endoplasmic reticulum] + KLMA_10053 [endoplasmic reticulum] => 3 dolichyl phosphate[endoplasmic reticulum] + KLMA_10053_G3M9 [endoplasmic reticulum] | several | - | - | -
KLMA_10078_OG_M1_ERNG_NG_OSTC_complex ER N-glycosylation | 2 Glucose(3)Mannose(9)GlucoseNAc(2)-PP-dolichol [endoplasmic reticulum] + KLMA_10078_OG_M1 [endoplasmic reticulum] => 2 dolichyl phosphate[endoplasmic reticulum] + KLMA_10078_OG_M1_G3M9 [endoplasmic reticulum] | several | - | - | -
KLMA_10169_ERNG_NG_OSTC_complex ER N-glycosylation | Glucose(3)Mannose(9)GlucoseNAc(2)-PP-dolichol [endoplasmic reticulum] + KLMA_10169 [endoplasmic reticulum] => dolichyl phosphate[endoplasmic reticulum] + KLMA_10169_G3M9 [endoplasmic reticulum] | several | - | - | -
KLMA_10231_OG_M1_ERNG_NG_OSTC_complex ER N-glycosylation | 4 Glucose(3)Mannose(9)GlucoseNAc(2)-PP-dolichol [endoplasmic reticulum] + KLMA_10231_OG_M1 [endoplasmic reticulum] => 4 dolichyl phosphate[endoplasmic reticulum] + KLMA_10231_OG_M1_G3M9 [endoplasmic reticulum] | several | - | - | -
KLMA_10231_OG_M1_ERNG_FLI_NG_Cwh41p_complex ER Glycan trimming I | 4 H2O[endoplasmic reticulum] + KLMA_10231_OG_M1_G3M9 [endoplasmic reticulum] => 4 D-glucose[endoplasmic reticulum] + KLMA_10231_OG_M1_G2M9 [endoplasmic reticulum] | several | - | - | -
KLMA_10231_OG_M1_ERNG_FLII_NG_Rot2p_complex ER Glycan trimming II | 4 H2O[endoplasmic reticulum] + KLMA_10231_OG_M1_G2M9 [endoplasmic reticulum] => 4 D-glucose[endoplasmic reticulum] + KLMA_10231_OG_M1_G1M9 [endoplasmic reticulum] | several | - | - | -
KLMA_10231_OG_M1_ERNG_FLIII_NG_Rot2p_complex ER Glycan trimming III | 4 H2O[endoplasmic reticulum] + KLMA_10231_OG_M1_G1M9 [endoplasmic reticulum] => 4 D-glucose[endoplasmic reticulum] + KLMA_10231_OG_M1_M9 [endoplasmic reticulum] | several | - | - | -
KLMA_10231_OG_M1_ERNG_FLIV_NG_Mns1p_complex ER demanosylation I | 4 H2O[endoplasmic reticulum] + KLMA_10231_OG_M1_M9 [endoplasmic reticulum] => 4 D-mannose [endoplasmic reticulum] + KLMA_10231_OG_M1_M8 [endoplasmic reticulum] | several | - | - | -
KLMA_10231_OG_M1_M8_s_COPII_normal_ERGL1A_sec_Sec12p_Sar1p_Sec23p_Sec24p_Erv29p_Bet1p_Bos1p_complex Pre budding complex forming for soluble proteins | H2O[endoplasmic reticulum] + GTP [endoplasmic reticulum] + KLMA_10231_OG_M1_M8 [endoplasmic reticulum] => H+[endoplasmic reticulum] + GDP [endoplasmic reticulum] + phosphate [endoplasmic reticulum] + KLMA_10231_OG_M1_M8_COP_coated [endoplasmic reticulum] | several | - | - | -
KLMA_10231_OG_M1_M8_COPII_common_ERGLA_Sec12p_Sar1p_Sec23p_Sec24p_Erv29p COPII formation | KLMA_10231_OG_M1_M8_COP_coated [endoplasmic reticulum] => KLMA 10231 OG M1 M8 COP coated [cytoplasm] | several | - | - | -
KLMA_10231_OG_M1_M8_COPII_common_ERGLA_Ypt1p_Uso1p_bug1p_Bet3p_Bet5p_Trs20p_Trs23p_Trs31p_Trs33p COPII fusion | H2O [cytoplasm] + GTP [cytoplasm] + KLMA 10231 OG M1 M8 COP coated [cytoplasm] => H+ [cytoplasm] + phosphate [cytoplasm] + GDP [cytoplasm] + KLMA 10231 OG M1 M8[Golgi] [Golgi] | several | - | - | -
KLMA 10231 OG M1 M9 ERAD misfold sec Kar2p complex | 15 H2O[endoplasmic reticulum] + 15 ATP [endoplasmic reticulum] + KLMA_10231_OG_M1_M9 [endoplasmic reticulum] => 15 H+[endoplasmic reticulum] + 15 phosphate [endoplasmic reticulum] + 15 ADP [endoplasmic reticulum] + KLMA_10231_OG_M1_M9_misf [endoplasmic reticulum] | several | - | - | -
KLMA_10234_ERNG_NG_OSTC_complex ER N-glycosylation | Glucose(3)Mannose(9)GlucoseNAc(2)-PP-dolichol [endoplasmic reticulum] + KLMA_10234 [endoplasmic reticulum] => dolichyl phosphate[endoplasmic reticulum] + KLMA_10234_G3M9 [endoplasmic reticulum] | several | - | - | -
KLMA_10234_ERNG_FLI_NG_Cwh41p_complex ER Glycan trimming I | H2O[endoplasmic reticulum] + KLMA_10234_G3M9 [endoplasmic reticulum] => D-glucose[endoplasmic reticulum] + KLMA_10234_G2M9 [endoplasmic reticulum] | several | - | - | -
KLMA_10234_ERNG_FLII_NG_Rot2p_complex ER Glycan trimming II | H2O[endoplasmic reticulum] + KLMA_10234_G2M9 [endoplasmic reticulum] => D-glucose[endoplasmic reticulum] + KLMA_10234_G1M9 [endoplasmic reticulum] | several | - | - | -
KLMA_10234_ERNG_FLIII_NG_Rot2p_complex ER Glycan trimming III | H2O[endoplasmic reticulum] + KLMA_10234_G1M9 [endoplasmic reticulum] => D-glucose[endoplasmic reticulum] + KLMA_10234_M9 [endoplasmic reticulum] | several | - | - | -
KLMA_10234_ERNG_FLIV_NG_Mns1p_complex ER demanosylation I | H2O[endoplasmic reticulum] + KLMA_10234_M9 [endoplasmic reticulum] => D-mannose [endoplasmic reticulum] + KLMA_10234_M8 [endoplasmic reticulum] | several | - | - | -
KLMA_10234_M8_s_COPII_normal_ERGL1A_sec_Sec12p_Sar1p_Sec23p_Sec24p_Erv29p_Bet1p_Bos1p_complex Pre budding complex forming for soluble proteins | H2O[endoplasmic reticulum] + GTP [endoplasmic reticulum] + KLMA_10234_M8 [endoplasmic reticulum] => H+[endoplasmic reticulum] + GDP [endoplasmic reticulum] + phosphate [endoplasmic reticulum] + KLMA_10234_M8_COP_coated [endoplasmic reticulum] | several | - | - | -
KLMA_10234_M8_COPII_common_ERGLA_Sec12p_Sar1p_Sec23p_Sec24p_Erv29p COPII formation | KLMA_10234_M8_COP_coated [endoplasmic reticulum] => KLMA 10234 M8 COP coated [cytoplasm] | several | - | - | -
KLMA_10234_M8_COPII_common_ERGLA_Ypt1p_Uso1p_bug1p_Bet3p_Bet5p_Trs20p_Trs23p_Trs31p_Trs33p COPII fusion | H2O [cytoplasm] + GTP [cytoplasm] + KLMA 10234 M8 COP coated [cytoplasm] => H+ [cytoplasm] + phosphate [cytoplasm] + GDP [cytoplasm] + KLMA 10234 M8[Golgi] [Golgi] | several | - | - | -
KLMA 10234 M9 ERAD misfold sec Kar2p complex | 11 H2O[endoplasmic reticulum] + 11 ATP [endoplasmic reticulum] + KLMA_10234_M9 [endoplasmic reticulum] => 11 H+[endoplasmic reticulum] + 11 phosphate [endoplasmic reticulum] + 11 ADP [endoplasmic reticulum] + KLMA_10234_M9_misf [endoplasmic reticulum] | several | - | - | -
KLMA_10257_ERNG_NG_OSTC_complex ER N-glycosylation | 2 Glucose(3)Mannose(9)GlucoseNAc(2)-PP-dolichol [endoplasmic reticulum] + KLMA_10257 [endoplasmic reticulum] => 2 dolichyl phosphate[endoplasmic reticulum] + KLMA_10257_G3M9 [endoplasmic reticulum] | several | - | - | -
KLMA_10257_ERNG_FLI_NG_Cwh41p_complex ER Glycan trimming I | 2 H2O[endoplasmic reticulum] + KLMA_10257_G3M9 [endoplasmic reticulum] => 2 D-glucose[endoplasmic reticulum] + KLMA_10257_G2M9 [endoplasmic reticulum] | several | - | - | -
KLMA_10257_ERNG_FLII_NG_Rot2p_complex ER Glycan trimming II | 2 H2O[endoplasmic reticulum] + KLMA_10257_G2M9 [endoplasmic reticulum] => 2 D-glucose[endoplasmic reticulum] + KLMA_10257_G1M9 [endoplasmic reticulum] | several | - | - | -
KLMA_10257_ERNG_FLIII_NG_Rot2p_complex ER Glycan trimming III | 2 H2O[endoplasmic reticulum] + KLMA_10257_G1M9 [endoplasmic reticulum] => 2 D-glucose[endoplasmic reticulum] + KLMA_10257_M9 [endoplasmic reticulum] | several | - | - | -
KLMA_10257_ERNG_FLIV_NG_Mns1p_complex ER demanosylation I | 2 H2O[endoplasmic reticulum] + KLMA_10257_M9 [endoplasmic reticulum] => 2 D-mannose [endoplasmic reticulum] + KLMA_10257_M8 [endoplasmic reticulum] | several | - | - | -
KLMA_10257_M8_COPII_TransM_ERGL1B_sec_Sec12p_Sar1p_Sec23p_Sec24p_Bet1p_Bos1p_complex Pre budding complex forming for soluble proteins | H2O[endoplasmic reticulum] + GTP [endoplasmic reticulum] + KLMA_10257_M8 [endoplasmic reticulum] => H+[endoplasmic reticulum] + GDP [endoplasmic reticulum] + phosphate [endoplasmic reticulum] + KLMA_10257_M8_COP_coated [endoplasmic reticulum] | several | - | - | -
KLMA_10257_M8_COPII_common_ERGLA_Sec12p_Sar1p_Sec23p_Sec24p_Erv29p COPII formation | KLMA_10257_M8_COP_coated [endoplasmic reticulum] => KLMA 10257 M8 COP coated [cytoplasm] | several | - | - | -
KLMA_10257_M8_COPII_common_ERGLA_Ypt1p_Uso1p_bug1p_Bet3p_Bet5p_Trs20p_Trs23p_Trs31p_Trs33p COPII fusion | H2O [cytoplasm] + GTP [cytoplasm] + KLMA 10257 M8 COP coated [cytoplasm] => H+ [cytoplasm] + phosphate [cytoplasm] + GDP [cytoplasm] + KLMA 10257 M8[Golgi] [Golgi] | several | - | - | -
KLMA 10257 M9 ERAD misfold sec Kar2p complex | 13 H2O[endoplasmic reticulum] + 13 ATP [endoplasmic reticulum] + KLMA_10257_M9 [endoplasmic reticulum] => 13 H+[endoplasmic reticulum] + 13 phosphate [endoplasmic reticulum] + 13 ADP [endoplasmic reticulum] + KLMA_10257_M9_misf [endoplasmic reticulum] | several | - | - | -
KLMA_10289_OG_M1_ERNG_NG_OSTC_complex ER N-glycosylation | 6 Glucose(3)Mannose(9)GlucoseNAc(2)-PP-dolichol [endoplasmic reticulum] + KLMA_10289_OG_M1 [endoplasmic reticulum] => 6 dolichyl phosphate[endoplasmic reticulum] + KLMA_10289_OG_M1_G3M9 [endoplasmic reticulum] | several | - | - | -
KLMA_10289_OG_M1_ERNG_FLI_NG_Cwh41p_complex ER Glycan trimming I | 6 H2O[endoplasmic reticulum] + KLMA_10289_OG_M1_G3M9 [endoplasmic reticulum] => 6 D-glucose[endoplasmic reticulum] + KLMA_10289_OG_M1_G2M9 [endoplasmic reticulum] | several | - | - | -
KLMA_10289_OG_M1_ERNG_FLII_NG_Rot2p_complex ER Glycan trimming II | 6 H2O[endoplasmic reticulum] + KLMA_10289_OG_M1_G2M9 [endoplasmic reticulum] => 6 D-glucose[endoplasmic reticulum] + KLMA_10289_OG_M1_G1M9 [endoplasmic reticulum] | several | - | - | -
KLMA_10289_OG_M1_ERNG_FLIII_NG_Rot2p_complex ER Glycan trimming III | 6 H2O[endoplasmic reticulum] + KLMA_10289_OG_M1_G1M9 [endoplasmic reticulum] => 6 D-glucose[endoplasmic reticulum] + KLMA_10289_OG_M1_M9 [endoplasmic reticulum] | several | - | - | -
KLMA_10289_OG_M1_ERNG_FLIV_NG_Mns1p_complex ER demanosylation I | 6 H2O[endoplasmic reticulum] + KLMA_10289_OG_M1_M9 [endoplasmic reticulum] => 6 D-mannose [endoplasmic reticulum] + KLMA_10289_OG_M1_M8 [endoplasmic reticulum] | several | - | - | -
KLMA_10289_OG_M1_M8_COPII_TransM_ERGL1B_sec_Sec12p_Sar1p_Sec23p_Sec24p_Bet1p_Bos1p_complex Pre budding complex forming for soluble proteins | H2O[endoplasmic reticulum] + GTP [endoplasmic reticulum] + KLMA_10289_OG_M1_M8 [endoplasmic reticulum] => H+[endoplasmic reticulum] + GDP [endoplasmic reticulum] + phosphate [endoplasmic reticulum] + KLMA_10289_OG_M1_M8_COP_coated [endoplasmic reticulum] | several | - | - | -
KLMA_10289_OG_M1_M8_COPII_common_ERGLA_Sec12p_Sar1p_Sec23p_Sec24p_Erv29p COPII formation | KLMA_10289_OG_M1_M8_COP_coated [endoplasmic reticulum] => KLMA 10289 OG M1 M8 COP coated [cytoplasm] | several | - | - | -
KLMA_10289_OG_M1_M8_COPII_common_ERGLA_Ypt1p_Uso1p_bug1p_Bet3p_Bet5p_Trs20p_Trs23p_Trs31p_Trs33p COPII fusion | H2O [cytoplasm] + GTP [cytoplasm] + KLMA 10289 OG M1 M8 COP coated [cytoplasm] => H+ [cytoplasm] + phosphate [cytoplasm] + GDP [cytoplasm] + KLMA 10289 OG M1 M8[Golgi] [Golgi] | several | - | - | -
KLMA 10289 OG M1 M9 ERAD misfold sec Kar2p complex | 13 H2O[endoplasmic reticulum] + 13 ATP [endoplasmic reticulum] + KLMA_10289_OG_M1_M9 [endoplasmic reticulum] => 13 H+[endoplasmic reticulum] + 13 phosphate [endoplasmic reticulum] + 13 ADP [endoplasmic reticulum] + KLMA_10289_OG_M1_M9_misf [endoplasmic reticulum] | several | - | - | -
KLMA_10295_ERNG_NG_OSTC_complex ER N-glycosylation | 2 Glucose(3)Mannose(9)GlucoseNAc(2)-PP-dolichol [endoplasmic reticulum] + KLMA_10295 [endoplasmic reticulum] => 2 dolichyl phosphate[endoplasmic reticulum] + KLMA_10295_G3M9 [endoplasmic reticulum] | several | - | - | -
KLMA_10295_ERNG_FLI_NG_Cwh41p_complex ER Glycan trimming I | 2 H2O[endoplasmic reticulum] + KLMA_10295_G3M9 [endoplasmic reticulum] => 2 D-glucose[endoplasmic reticulum] + KLMA_10295_G2M9 [endoplasmic reticulum] | several | - | - | -
KLMA_10295_ERNG_FLII_NG_Rot2p_complex ER Glycan trimming II | 2 H2O[endoplasmic reticulum] + KLMA_10295_G2M9 [endoplasmic reticulum] => 2 D-glucose[endoplasmic reticulum] + KLMA_10295_G1M9 [endoplasmic reticulum] | several | - | - | -
KLMA_10295_ERNG_FLIII_NG_Rot2p_complex ER Glycan trimming III | 2 H2O[endoplasmic reticulum] + KLMA_10295_G1M9 [endoplasmic reticulum] => 2 D-glucose[endoplasmic reticulum] + KLMA_10295_M9 [endoplasmic reticulum] | several | - | - | -
KLMA_10295_ERNG_FLIV_NG_Mns1p_complex ER demanosylation I | 2 H2O[endoplasmic reticulum] + KLMA_10295_M9 [endoplasmic reticulum] => 2 D-mannose [endoplasmic reticulum] + KLMA_10295_M8 [endoplasmic reticulum] | several | - | - | -
KLMA_10295_M8_COPII_TransM_ERGL1B_sec_Sec12p_Sar1p_Sec23p_Sec24p_Bet1p_Bos1p_complex Pre budding complex forming for soluble proteins | H2O[endoplasmic reticulum] + GTP [endoplasmic reticulum] + KLMA_10295_M8 [endoplasmic reticulum] => H+[endoplasmic reticulum] + GDP [endoplasmic reticulum] + phosphate [endoplasmic reticulum] + KLMA_10295_M8_COP_coated [endoplasmic reticulum] | several | - | - | -
KLMA_10295_M8_COPII_common_ERGLA_Sec12p_Sar1p_Sec23p_Sec24p_Erv29p COPII formation | KLMA_10295_M8_COP_coated [endoplasmic reticulum] => KLMA 10295 M8 COP coated [cytoplasm] | several | - | - | -
KLMA_10295_M8_COPII_common_ERGLA_Ypt1p_Uso1p_bug1p_Bet3p_Bet5p_Trs20p_Trs23p_Trs31p_Trs33p COPII fusion | H2O [cytoplasm] + GTP [cytoplasm] + KLMA 10295 M8 COP coated [cytoplasm] => H+ [cytoplasm] + phosphate [cytoplasm] + GDP [cytoplasm] + KLMA 10295 M8[Golgi] [Golgi] | several | - | - | -
KLMA 10295 M9 ERAD misfold sec Kar2p complex | 12 H2O[endoplasmic reticulum] + 12 ATP [endoplasmic reticulum] + KLMA_10295_M9 [endoplasmic reticulum] => 12 H+[endoplasmic reticulum] + 12 phosphate [endoplasmic reticulum] + 12 ADP [endoplasmic reticulum] + KLMA_10295_M9_misf [endoplasmic reticulum] | several | - | - | -
KLMA_10298_OG_M1_ERNG_NG_OSTC_complex ER N-glycosylation | Glucose(3)Mannose(9)GlucoseNAc(2)-PP-dolichol [endoplasmic reticulum] + KLMA_10298_OG_M1 [endoplasmic reticulum] => dolichyl phosphate[endoplasmic reticulum] + KLMA_10298_OG_M1_G3M9 [endoplasmic reticulum] | several | - | - | -
KLMA_10298_OG_M1_ERNG_FLI_NG_Cwh41p_complex ER Glycan trimming I | H2O[endoplasmic reticulum] + KLMA_10298_OG_M1_G3M9 [endoplasmic reticulum] => D-glucose[endoplasmic reticulum] + KLMA_10298_OG_M1_G2M9 [endoplasmic reticulum] | several | - | - | -
KLMA_10298_OG_M1_ERNG_FLII_NG_Rot2p_complex ER Glycan trimming II | H2O[endoplasmic reticulum] + KLMA_10298_OG_M1_G2M9 [endoplasmic reticulum] => D-glucose[endoplasmic reticulum] + KLMA_10298_OG_M1_G1M9 [endoplasmic reticulum] | several | - | - | -
KLMA_10298_OG_M1_ERNG_FLIII_NG_Rot2p_complex ER Glycan trimming III | H2O[endoplasmic reticulum] + KLMA_10298_OG_M1_G1M9 [endoplasmic reticulum] => D-glucose[endoplasmic reticulum] + KLMA_10298_OG_M1_M9 [endoplasmic reticulum] | several | - | - | -
KLMA_10298_OG_M1_ERNG_FLIV_NG_Mns1p_complex ER demanosylation I | H2O[endoplasmic reticulum] + KLMA_10298_OG_M1_M9 [endoplasmic reticulum] => D-mannose [endoplasmic reticulum] + KLMA_10298_OG_M1_M8 [endoplasmic reticulum] | several | - | - | -
KLMA_10298_OG_M1_M8_COPII_TransM_ERGL1B_sec_Sec12p_Sar1p_Sec23p_Sec24p_Bet1p_Bos1p_complex Pre budding complex forming for soluble proteins | H2O[endoplasmic reticulum] + GTP [endoplasmic reticulum] + KLMA_10298_OG_M1_M8 [endoplasmic reticulum] => H+[endoplasmic reticulum] + GDP [endoplasmic reticulum] + phosphate [endoplasmic reticulum] + KLMA_10298_OG_M1_M8_COP_coated [endoplasmic reticulum] | several | - | - | -
KLMA_10298_OG_M1_M8_COPII_common_ERGLA_Sec12p_Sar1p_Sec23p_Sec24p_Erv29p COPII formation | KLMA_10298_OG_M1_M8_COP_coated [endoplasmic reticulum] => KLMA 10298 OG M1 M8 COP coated [cytoplasm] | several | - | - | -
KLMA_10298_OG_M1_M8_COPII_common_ERGLA_Ypt1p_Uso1p_bug1p_Bet3p_Bet5p_Trs20p_Trs23p_Trs31p_Trs33p COPII fusion | H2O [cytoplasm] + GTP [cytoplasm] + KLMA 10298 OG M1 M8 COP coated [cytoplasm] => H+ [cytoplasm] + phosphate [cytoplasm] + GDP [cytoplasm] + KLMA 10298 OG M1 M8[Golgi] [Golgi] | several | - | - | -
KLMA 10298 OG M1 M9 ERAD misfold sec Kar2p complex | 13 H2O[endoplasmic reticulum] + 13 ATP [endoplasmic reticulum] + KLMA_10298_OG_M1_M9 [endoplasmic reticulum] => 13 H+[endoplasmic reticulum] + 13 phosphate [endoplasmic reticulum] + 13 ADP [endoplasmic reticulum] + KLMA_10298_OG_M1_M9_misf [endoplasmic reticulum] | several | - | - | -
KLMA_10311_OG_M1_ERNG_NG_OSTC_complex ER N-glycosylation | Glucose(3)Mannose(9)GlucoseNAc(2)-PP-dolichol [endoplasmic reticulum] + KLMA_10311_OG_M1 [endoplasmic reticulum] => dolichyl phosphate[endoplasmic reticulum] + KLMA_10311_OG_M1_G3M9 [endoplasmic reticulum] | several | - | - | -
KLMA_10311_OG_M1_ERNG_FLI_NG_Cwh41p_complex ER Glycan trimming I | H2O[endoplasmic reticulum] + KLMA_10311_OG_M1_G3M9 [endoplasmic reticulum] => D-glucose[endoplasmic reticulum] + KLMA_10311_OG_M1_G2M9 [endoplasmic reticulum] | several | - | - | -
KLMA_10311_OG_M1_ERNG_FLII_NG_Rot2p_complex ER Glycan trimming II | H2O[endoplasmic reticulum] + KLMA_10311_OG_M1_G2M9 [endoplasmic reticulum] => D-glucose[endoplasmic reticulum] + KLMA_10311_OG_M1_G1M9 [endoplasmic reticulum] | several | - | - | -
KLMA_10311_OG_M1_ERNG_FLIII_NG_Rot2p_complex ER Glycan trimming III | H2O[endoplasmic reticulum] + KLMA_10311_OG_M1_G1M9 [endoplasmic reticulum] => D-glucose[endoplasmic reticulum] + KLMA_10311_OG_M1_M9 [endoplasmic reticulum] | several | - | - | -
KLMA_10311_OG_M1_ERNG_FLIV_NG_Mns1p_complex ER demanosylation I | H2O[endoplasmic reticulum] + KLMA_10311_OG_M1_M9 [endoplasmic reticulum] => D-mannose [endoplasmic reticulum] + KLMA_10311_OG_M1_M8 [endoplasmic reticulum] | several | - | - | -
KLMA_10311_OG_M1_M8_COPII_TransM_ERGL1B_sec_Sec12p_Sar1p_Sec23p_Sec24p_Bet1p_Bos1p_complex Pre budding complex forming for soluble proteins | H2O[endoplasmic reticulum] + GTP [endoplasmic reticulum] + KLMA_10311_OG_M1_M8 [endoplasmic reticulum] => H+[endoplasmic reticulum] + GDP [endoplasmic reticulum] + phosphate [endoplasmic reticulum] + KLMA_10311_OG_M1_M8_COP_coated [endoplasmic reticulum] | several | - | - | -
KLMA_10311_OG_M1_M8_COPII_common_ERGLA_Sec12p_Sar1p_Sec23p_Sec24p_Erv29p COPII formation | KLMA_10311_OG_M1_M8_COP_coated [endoplasmic reticulum] => KLMA 10311 OG M1 M8 COP coated [cytoplasm] | several | - | - | -
KLMA_10311_OG_M1_M8_COPII_common_ERGLA_Ypt1p_Uso1p_bug1p_Bet3p_Bet5p_Trs20p_Trs23p_Trs31p_Trs33p COPII fusion | H2O [cytoplasm] + GTP [cytoplasm] + KLMA 10311 OG M1 M8 COP coated [cytoplasm] => H+ [cytoplasm] + phosphate [cytoplasm] + GDP [cytoplasm] + KLMA 10311 OG M1 M8[Golgi] [Golgi] | several | - | - | -
KLMA 10311 OG M1 M9 ERAD misfold sec Kar2p complex | 13 H2O[endoplasmic reticulum] + 13 ATP [endoplasmic reticulum] + KLMA_10311_OG_M1_M9 [endoplasmic reticulum] => 13 H+[endoplasmic reticulum] + 13 phosphate [endoplasmic reticulum] + 13 ADP [endoplasmic reticulum] + KLMA_10311_OG_M1_M9_misf [endoplasmic reticulum] | several | - | - | -

Subsystem: Transport